heme b biosynthesis I (aerobic) in an organism or community that the file does not name
Subsystem of GCA_003697165.2 (dienerlab/2026_strain_course), a genome-scale metabolic model of an organism or community that the file does not name. It holds 8 reactions and 6 genes.

- 4 H+ + UroporphyrinogenIII -> 4 CO2 + CoproporphyrinogenIII in the cytosol. Uroporphyrinogen-III carboxy-lyase (EC 4.1.1.37), encoded by CP033092_2_4290.
- 2 H+ + O2 + CoproporphyrinogenIII -> 2 H2O + 2 CO2 + ProtoporphyrinogenIX in the cytosol. Coproporphyrinogen:oxygen oxidoreductase(decarboxylating) (EC 1.3.3.3), encoded by CP033092_2_1369.
- 3 O2 + 2 ProtoporphyrinogenIX -> 6 H2O + 2 Protoporphyrin in the cytosol. Protoporphyrinogen-IX:oxygen oxidoreductase (EC 1.3.3.4), encoded by CP033092_2_4432.
- Fe2+ + Protoporphyrin <-> 2 H+ + Heme in the cytosol. protoheme ferro-lyase (protoporphyrin-forming) (EC 4.98.1.1), encoded by CP033092_2_1374 or CP033092_2_2857 or CP033092_2_3326.
- 1.5 O2 + ProtoporphyrinogenIX -> 3 H2O + Protoporphyrin in the cytosol. protoporphyrinogen oxidase (aerobic) (EC 1.3.3.4), encoded by CP033092_2_4432.
- 3 Fumarate + ProtoporphyrinogenIX -> Protoporphyrin + 3 Succinate in the cytosol. protoporphyrinogen oxidase (anaerobic) (EC 1.3.3.4), encoded by CP033092_2_4432.
- 2 H+ + 2 O2 + CoproporphyrinogenIII -> 2 CO2 + 2 H2O2 + ProtoporphyrinogenIX in the cytosol. coproporphyrinogen oxidase (EC 1.3.3.3), encoded by CP033092_2_1369.
- 4 H+ + UroporphyrinogenI -> 4 CO2 + CoproporphyrinogenI in the cytosol. Uroporphyrinogen I carboxy-lyase (EC 4.1.1.37), encoded by CP033092_2_4290.

Genes: CP033092_2_1374, CP033092_2_2857, CP033092_2_3326, CP033092_2_4290, CP033092_2_1369, CP033092_2_4432